Glycerolipid metabolism in Streptomyces leeuwenhoekii
Subsystem of KBase model GCF_001013905.1, a genome-scale metabolic model of Streptomyces leeuwenhoekii. It holds 3 reactions and 10 genes.
The model file names no subsystems; reactions are grouped by the subsystem or pathway that their identifiers have in BiGG, VMH, KEGG or MetaCyc, so a group may be only a fragment of its pathway.

- ATP + Glycerol <-> ADP + H+ + Glycerol-3-phosphate in the cytosol. ATP:glycerol 3-phosphotransferase (EC 2.7.1.30), encoded by ABM27_RS29685 and ABM27_RS28470.
- NAD + Glycerol <-> NADH + H+ + D-Glyceraldehyde in the cytosol. Glycerol:NAD+ oxidoreductase (EC 1.1.1.-, 1.1.1.1, 1.1.1.21), encoded by ABM27_RS33880 and ABM27_RS14880 and ABM27_RS28235 and ABM27_RS23735 and ABM27_RS03410.
- H2O + NAD + D-Glyceraldehyde -> NADH + 2 H+ + Glycerate in the cytosol. D-Glyceraldehyde:NAD+ oxidoreductase (EC 1.2.1.3), encoded by ABM27_RS15010 and ABM27_RS33475 and ABM27_RS15005.